Pathway: Biosynthesis of amino acids - Butyricicoccus porcorum
KEGG pathway bpoc01230
Organism: Butyricicoccus porcorum (Prokaryotes > Bacteria > Clostridia > Butyricicoccus)
Projected from a reference pathway through KEGG orthologs, so not all of it need apply to this organism.
Class: Pathway map

This map presents a modular architecture of the biosynthesis pathways of twenty amino acids, which may be viewed as consisting of the core part and its extensions. The core part is the KEGG module for conversion of three-carbon compounds from glyceraldehyde-3P to pyruvate, together with the pathways around serine and glycine. This KEGG module is the most conserved one in the KEGG MODULE database and is found in almost all the completely sequenced genomes. The extensions are the pathways containing the reaction modules RM001, RM033, RM032, and RM002 for biosynthesis of branched-chain amino acids (left) and basic amino acids (bottom), and the pathways for biosynthesis of histidine and aromatic amino acids (top right). It is interesting to note that the so-called essential amino acids that cannot be synthesized in human and other organisms generally appear in these extensions. Furthermore, the bottom extension of basic amino acids appears to be most divergent containing multiple pathways for lysine biosynthesis and multiple gene sets for arginine biosynthesis.

## Valine/isoleucine biosynthesis, pyruvate => valine / 2-oxobutanoate => isoleucine (module M00019, partly present)
1) Pyruvate => (S)-2-Acetolactate. Reaction R00226. No gene is listed for this step.
2) (S)-2-Acetolactate <=> 3-Hydroxy-3-methyl-2-oxobutanoic acid (R05071, EC 1.1.1.86). Catalysed by ketol-acid reductoisomerase: ilvC (ACLM7Z_08055), ilvC (ACLM7Z_09735).
3) 3-Hydroxy-3-methyl-2-oxobutanoic acid => (R)-2,3-Dihydroxy-3-methylbutanoate. (R)-2,3-Dihydroxy-3-methylbutanoate + NADP+ <=> 3-Hydroxy-3-methyl-2-oxobutanoic acid + NADPH + H+ (R04440, EC 1.1.1.86). Catalysed by ketol-acid reductoisomerase: ilvC.
- Alternative to steps 2-3: (S)-2-Acetolactate => (R)-2,3-Dihydroxy-3-methylbutanoate. (R)-2,3-Dihydroxy-3-methylbutanoate + NADP+ <=> (S)-2-Acetolactate + NADPH + H+ (R04439, EC 1.1.1.86). Catalysed by ketol-acid reductoisomerase: ilvC.
4) (R)-2,3-Dihydroxy-3-methylbutanoate => 3-Methyl-2-oxobutanoic acid. Reaction R04441. No gene is listed for this step.
5) 3-Methyl-2-oxobutanoic acid <=> L-Valine. L-Valine + 2-Oxoglutarate <=> 3-Methyl-2-oxobutanoic acid + L-Glutamate (R01214, EC 2.6.1.42). Catalysed by branched-chain amino acid aminotransferase: ACLM7Z_07700.
6) New starting compound: 2-Oxobutanoate => (S)-2-Aceto-2-hydroxybutanoate. Reaction R08648. No gene is listed for this step.
7) (S)-2-Aceto-2-hydroxybutanoate <=> (R)-3-Hydroxy-3-methyl-2-oxopentanoate (R05069, EC 1.1.1.86). Catalysed by ketol-acid reductoisomerase: ilvC.
8) (R)-3-Hydroxy-3-methyl-2-oxopentanoate => (R)-2,3-Dihydroxy-3-methylpentanoate. (R)-2,3-Dihydroxy-3-methylpentanoate + NADP+ <=> (R)-3-Hydroxy-3-methyl-2-oxopentanoate + NADPH + H+ (R05068, EC 1.1.1.86). Catalysed by ketol-acid reductoisomerase: ilvC.
9) (R)-2,3-Dihydroxy-3-methylpentanoate => (S)-3-Methyl-2-oxopentanoic acid. Reaction R05070. No gene is listed for this step.
10) (S)-3-Methyl-2-oxopentanoic acid <=> L-Isoleucine. L-Isoleucine + 2-Oxoglutarate <=> (S)-3-Methyl-2-oxopentanoic acid + L-Glutamate (R02199, EC 2.6.1.42). Catalysed by branched-chain amino acid aminotransferase: ACLM7Z_07700.

## Arginine biosynthesis, ornithine => arginine (module M00844, partly present)
1) Carbamoyl phosphate + L-Ornithine => L-Citrulline. Carbamoyl phosphate + L-Ornithine <=> Orthophosphate + L-Citrulline (R01398, EC 2.1.3.3). Catalysed by ornithine carbamoyltransferase: argF (ACLM7Z_05280).
2) L-Citrulline + L-Aspartate => N-(L-Arginino)succinate. ATP + L-Citrulline + L-Aspartate <=> AMP + Diphosphate + N-(L-Arginino)succinate (R01954, EC 6.3.4.5). Catalysed by argininosuccinate synthase: ACLM7Z_05185.
3) N-(L-Arginino)succinate => L-Arginine + Fumarate. Reaction R01086. No gene is listed for this step.

## Further reactions
- L-Cystathionine => L-Homocysteine. L-Cystathionine + H2O <=> L-Homocysteine + Ammonia + Pyruvate (R01286, EC 4.4.1.13). Catalysed by cysteine-S-conjugate beta-lyase: ACLM7Z_09145.
- 2-Dehydro-3-deoxy-D-arabino-heptonate 7-phosphate => 3-Dehydroquinate. 2-Dehydro-3-deoxy-D-arabino-heptonate 7-phosphate <=> 3-Dehydroquinate + Orthophosphate (R03083, EC 4.2.3.4). Catalysed by 3-dehydroquinate synthase: aroB (ACLM7Z_10220).
- Glycerone phosphate <=> D-Glyceraldehyde 3-phosphate. D-Glyceraldehyde 3-phosphate <=> Glycerone phosphate (R01015, EC 5.3.1.1). Catalysed by triosephosphate isomerase (TIM): tpiA (ACLM7Z_01975).
- D-Glyceraldehyde 3-phosphate <=> 3-Phospho-D-glyceroyl phosphate. D-Glyceraldehyde 3-phosphate + Orthophosphate + NAD+ <=> 3-Phospho-D-glyceroyl phosphate + NADH + H+ (R01061, EC 1.2.1.12). Catalysed by glyceraldehyde 3-phosphate dehydrogenase (phosphorylating): gap (ACLM7Z_04715).
- 3-Phospho-D-glyceroyl phosphate <=> 3-Phospho-D-glycerate. ATP + 3-Phospho-D-glycerate <=> ADP + 3-Phospho-D-glyceroyl phosphate (R01512, EC 2.7.2.3). Catalysed by phosphoglycerate kinase: ACLM7Z_01980.
- L-Methionine => S-Adenosyl-L-methionine. Orthophosphate + Diphosphate + S-Adenosyl-L-methionine <=> ATP + L-Methionine + H2O (R00177, EC 2.5.1.6). Catalysed by S-adenosylmethionine synthetase: metK (ACLM7Z_11455), metK (ACLM7Z_14735).
- Indoleglycerol phosphate => L-Tryptophan. L-Serine + Indoleglycerol phosphate <=> L-Tryptophan + D-Glyceraldehyde 3-phosphate + H2O (R02722, EC 4.2.1.20). Catalysed by tryptophan synthase beta chain: trpB (ACLM7Z_09180).
- D-Fructose 6-phosphate + D-Glyceraldehyde 3-phosphate <=> D-Erythrose 4-phosphate + D-Xylulose 5-phosphate (R01067, EC 2.2.1.1). Catalysed by transketolase: ACLM7Z_04620, ACLM7Z_14350.
- Sedoheptulose 7-phosphate + D-Glyceraldehyde 3-phosphate <=> D-Ribose 5-phosphate + D-Xylulose 5-phosphate (R01641, EC 2.2.1.1). Catalysed by transketolase: ACLM7Z_04620, ACLM7Z_14350.
- D-Fructose 1,6-bisphosphate <=> D-Glyceraldehyde 3-phosphate. D-Fructose 1,6-bisphosphate <=> Glycerone phosphate + D-Glyceraldehyde 3-phosphate (R01068, EC 4.1.2.13). Catalysed by fructose-bisphosphate aldolase, class II: fba (ACLM7Z_07695).
- (R)-2-Methylmalate => 2-Methylmaleate. (R)-2-Methylmalate <=> 2-Methylmaleate + H2O (R03896, EC 4.2.1.35). Catalysed by 3-isopropylmalate/(R)-2-methylmalate dehydratase large subunit: leuC (ACLM7Z_10235).
- 2-Methylmaleate => D-erythro-3-Methylmalate. 2-Methylmaleate + H2O <=> D-erythro-3-Methylmalate (R03898, EC 4.2.1.35). Catalysed by 3-isopropylmalate/(R)-2-methylmalate dehydratase large subunit: leuC.
- Chorismate <=> Prephenate (R01715, EC 5.4.99.5). Catalysed by chorismate mutase: ACLM7Z_03555.
- Isocitrate => 2-Oxoglutarate. Isocitrate + NADP+ <=> 2-Oxoglutarate + CO2 + NADPH + H+ (R00267, EC 1.1.1.42). Catalysed by isocitrate dehydrogenase: ACLM7Z_07475.
- O-Acetyl-L-serine + Hydrogen sulfide => L-Cysteine. O-Acetyl-L-serine + Hydrogen sulfide <=> L-Cysteine + Acetate (R00897, EC 2.5.1.47). Catalysed by cysteine synthase: cysK (ACLM7Z_09075).
- D-Ribose 5-phosphate => 5-Phospho-alpha-D-ribose 1-diphosphate. ATP + D-Ribose 5-phosphate <=> AMP + 5-Phospho-alpha-D-ribose 1-diphosphate (R01049, EC 2.7.6.1). Catalysed by ribose-phosphate pyrophosphokinase: ACLM7Z_02460.
- alpha-Isopropylmalate => (2R,3S)-3-Isopropylmalate. (2R,3S)-3-Isopropylmalate <=> alpha-Isopropylmalate (R10170, EC 4.2.1.33). Catalysed by 3-isopropylmalate/(R)-2-methylmalate dehydratase large subunit: leuC.
- Glycine <=> L-Serine. 5,10-Methylenetetrahydrofolate + Glycine + H2O <=> Tetrahydrofolate + L-Serine (R00945, EC 2.1.2.1). Catalysed by glycine hydroxymethyltransferase: glyA (ACLM7Z_07000).
- O-Phospho-L-serine => L-Cysteine. O-Phospho-L-serine + Hydrogen sulfide <=> L-Cysteine + Orthophosphate (R07274, EC 2.5.1.47). Catalysed by cysteine synthase: cysK.
- L-Leucine <=> 4-Methyl-2-oxopentanoate. L-Leucine + 2-Oxoglutarate <=> 4-Methyl-2-oxopentanoate + L-Glutamate (R01090, EC 2.6.1.42). Catalysed by branched-chain amino acid aminotransferase: ACLM7Z_07700.

## Modules complete in this genome
- PRPP biosynthesis, ribose-5P => PRPP (M00005)
